# Chloroalkane and chloroalkene degradation - Sphingomonas sp. M1-B02
KEGG pathway spmb00625
Organism: Sphingomonas sp. M1-B02 (Prokaryotes > Bacteria > Alphaproteobacteria > Sphingomonas)
Genes are placed on KEGG's reference pathway by orthology. The organism may not use every step.
Only part of this genome's gene assignments is listed here.
Class: Metabolism > Xenobiotics biodegradation and metabolism

Reactions:
Chloroacetaldehyde => Chloroacetic acid. Chloroacetaldehyde + NAD+ + H2O <=> Chloroacetic acid + NADH + H+ (R05286, EC 1.2.1.3). Catalysed by aldehyde dehydrogenase (NAD+): OKW87_16620.
trans-3-Chloroallyl aldehyde => trans-3-Chloroacrylic acid. trans-3-Chloroallyl aldehyde + H2O <=> trans-3-Chloroacrylic acid + 2 H+ (R05237, EC 1.2.1.3). Catalysed by aldehyde dehydrogenase (NAD+): OKW87_16620.
cis-3-Chloroallyl aldehyde => cis-3-Chloroacrylic acid. cis-3-Chloroallyl aldehyde + H2O <=> cis-3-Chloroacrylic acid + 2 H+ (R05238, EC 1.2.1.3). Catalysed by aldehyde dehydrogenase (NAD+): OKW87_16620.
